One subsystem of AGORA2 Staphylococcus aureus M0239, a genome-scale metabolic model of Staphylococcus aureus M0239, version 2.01: 21 reactions and 19 genes.

1. Deoxyribokinase, EC 2.7.1.15
   ATP + 2-deoxy-D-ribose -> 2-deoxy-D-ribose 5-phosphate(2-) + ADP + proton  (cytosol)
   Genes: SY7_RS15470
   Rhea 30874; KEGG R02750; MetaNetX MNXR97781

2. 2-Deoxy-D-ribose-5-phosphate acetaldehyde-lyase, EC 4.1.2.4
   2-deoxy-D-ribose 5-phosphate(2-) <-> Acetaldehyde + Glyceraldehyde 3-phosphate  (cytosol)
   Genes: SY7_RS14860 or SY7_RS11605
   MetaNetX MNXR50871

3. Transaldolase, EC 2.2.1.2
   Glyceraldehyde 3-phosphate + Sedoheptulose 7-phosphate <-> D-Erythrose 4-phosphate + D-Fructose 6-phosphate  (cytosol)
   Genes: 1157018.3.1169_41.peg
   KEGG R01827; MetaNetX MNXR104715

4. Sedoheptulose 1,7-bisphosphate D-glyceraldehyde-3-phosphate-lyase, EC 4.1.2.13
   Sedoheptulose 1,7-bisphosphate <-> Dihydroxyacetone phosphate + D-Erythrose 4-phosphate  (cytosol)
   Genes: SY7_RS11545 or SY7_RS13845
   MetaNetX MNXR2186

5. Transketolase, EC 2.2.1.1
   D-Erythrose 4-phosphate + D-xylulose 5-phosphate(2-) <-> D-Fructose 6-phosphate + Glyceraldehyde 3-phosphate  (cytosol)
   Genes: 1157018.3.746_42.peg
   KEGG R01830; MetaNetX MNXR104869

6. Transketolase, EC 2.2.1.1
   alpha-D-Ribose 5-phosphate + D-xylulose 5-phosphate(2-) <-> Glyceraldehyde 3-phosphate + Sedoheptulose 7-phosphate  (cytosol)
   Genes: 1157018.3.746_42.peg
   MetaNetX MNXR104868

7. ATPSedoheptulose 7-phosphate 1-phosphotransferase, EC 2.7.1.11
   ATP + Sedoheptulose 7-phosphate -> ADP + proton + Sedoheptulose 1,7-bisphosphate  (cytosol)
   Genes: SY7_RS09375
   MetaNetX MNXR4174

8. 2-Deoxy-D-Ribose 1-Phosphate 1, 5-Phosphomutase Ec:5.4.2.7
   2-Deoxy-D-ribose 1-phosphate <-> 2-deoxy-D-ribose 5-phosphate(2-)  (cytosol)
   Genes: SY7_RS14865
   MetaNetX MNXR4396

9. beta-D-Glucose-6-phosphateNADP+ 1-oxoreductase, EC 1.1.1.49
   beta-D-glucose 6-phosphate + Nicotinamide adenine dinucleotide phosphate <-> 6-phospho-D-glucono-1,5-lactone + proton + Nicotinamide adenine dinucleotide phosphate - reduced  (cytosol)
   Genes: 1157018.3.909_46.peg
   MetaNetX MNXR2456

10. 6-Phosphogluconolactonase, EC 3.1.1.31
   6-phospho-D-glucono-1,5-lactone + Water -> 6-Phospho-D-gluconate + proton  (cytosol)
   Genes: 1157018.3.1305_32.peg
   Rhea 12559; KEGG R02035; MetaNetX MNXR102539

11. Phosphogluconate Dehydrogenase, EC 1.1.1.351, 1.1.1.44
   6-Phospho-D-gluconate + Nicotinamide adenine dinucleotide phosphate -> Carbon dioxide + Nicotinamide adenine dinucleotide phosphate - reduced + D-ribulose 5-phosphate(2-)  (cytosol)
   Genes: 1157018.3.916_18.peg
   Rhea 10119; KEGG R01528; MetaNetX MNXR100389

12. Ribulose 5-Phosphate 3-Epimerase, EC 5.1.3.1
   D-ribulose 5-phosphate(2-) <-> D-xylulose 5-phosphate(2-)  (cytosol)
   Genes: SY7_RS07080
   KEGG R01529; MetaNetX MNXR104083

13. Ribose-5-Phosphate Isomerase, EC 5.3.1.6
   alpha-D-Ribose 5-phosphate <-> D-ribulose 5-phosphate(2-)  (cytosol)
   Genes: SY7_RS12555
   MetaNetX MNXR104084

14. glucose 6-phosphate dehydrogenase
   D-Glucose 6-phosphate + Nicotinamide adenine dinucleotide phosphate -> 6-phospho-D-glucono-1,5-lactone + proton + Nicotinamide adenine dinucleotide phosphate - reduced  (cytosol)
   Genes: 1157018.3.909_46.peg

15. gluconokinase, EC 2.7.1.12
   ATP + D-gluconate -> 6-Phospho-D-gluconate + ADP + proton  (cytosol)
   Genes: SY7_RS13345
   Rhea 19436; KEGG R01737; MetaNetX MNXR100390

16. Phosphopentomutase, EC 5.4.2.-, 5.4.2.2, 5.4.2.7
   alpha-D-Ribose 1-phosphate <-> alpha-D-Ribose 5-phosphate  (cytosol)
   Genes: SY7_RS14865
   MetaNetX MNXR103115

17. Phosphoribosylpyrophosphate Synthetase, EC 2.7.6.1
   ATP + alpha-D-Ribose 5-phosphate <-> AMP + proton + 5-Phospho-alpha-D-ribose 1-diphosphate  (cytosol)
   Genes: SY7_RS16570
   MetaNetX MNXR103215

18. Ribokinase, EC 2.7.1.15
   ATP + D-ribose -> ADP + proton + alpha-D-Ribose 5-phosphate  (cytosol)
   Genes: SY7_RS15470
   MetaNetX MNXR103431

19. D-Ribulokinase, EC 2.7.1.47
   ATP + D-ribulose -> ADP + proton + D-ribulose 5-phosphate(2-)  (cytosol)
   Genes: SY7_RS04200

20. L-ribulokinase (L-ribulose), EC 2.7.1.16
   ATP + L-Ribulose -> ADP + proton + L-Ribulose 5-phosphate  (cytosol)
   Genes: SY7_RS04200
   MetaNetX MNXR5448

21. Xylitol Dehydrogenase (D-Xyulose-Forming), EC 1.1.1.9
   Nicotinamide adenine dinucleotide + xylitol <-> proton + Nicotinamide adenine dinucleotide - reduced + D-xylulose  (cytosol)
   Genes: SY7_RS15390 or SY7_RS15410
   MetaNetX MNXR84426

Subsystem: Pentose phosphate pathway